KBase model GCF_000013225.1: genome-scale metabolic model of Synechococcus sp. JA-2-3B'a(2-13)

The model has 991 reactions, 952 metabolites and 603 genes. Metabolites by compartment: cytosol 887, extracellular space 65.
The model file names no subsystems; reactions are grouped by the subsystem or pathway that their identifiers have in BiGG, VMH, KEGG or MetaCyc, so a group may be only a fragment of its pathway.

Subsystems (reactions, genes):
- Reactions with no subsystem: 196, 161
- Glycerophospholipid metabolism: 84, 9
- Exchange and demand reactions: 67, 0
- Porphyrin and chlorophyll metabolism: 44, 38
- Purine metabolism: 44, 36
- Transport: 39, 27
- Pyrimidine metabolism: 35, 28
- Fatty acid biosynthesis: 29, 8
- Phenylalanine, tyrosine and tryptophan biosynthesis: 19, 19
- Transport, Inner Membrane: 19, 26
- Folate biosynthesis: 18, 12
- Lipopolysaccharide biosynthesis: 18, 5
- Glycolysis / Gluconeogenesis: 17, 22
- Arginine and proline metabolism: 17, 15
- Ubiquinone and other terpenoid-quinone biosynthesis: 17, 11
- Glycine, serine and threonine metabolism: 17, 19
- Oxidative Phosphorylation: 14, 15
- Terpenoid backbone biosynthesis: 13, 9
- Pentose phosphate pathway: 13, 12
- Alanine, aspartate and glutamate metabolism: 12, 13
- Cysteine and methionine metabolism: 11, 11
- Pantothenate and CoA biosynthesis: 11, 9
- Histidine metabolism: 10, 11
- Amino sugar and nucleotide sugar metabolism: 10, 8
- Lipopolysaccharide Biosynthesis / Recycling: 10, 0
- Riboflavin metabolism: 9, 6
- Nicotinate and nicotinamide metabolism: 9, 9
- Valine, leucine and isoleucine biosynthesis: 8, 6
- Lysine biosynthesis: 8, 5
- Peptidoglycan biosynthesis: 7, 5
- Starch and sucrose metabolism: 7, 6
- Inorganic Ion Transport and Metabolism: 7, 18
- Pyruvate metabolism: 7, 8
- Thiamine metabolism: 6, 5
- One carbon pool by folate: 6, 3
- Carbon fixation in photosynthetic organisms: 6, 7
- Streptomycin biosynthesis: 6, 2
- Vitamin B6 metabolism: 5, 7
- Cofactor and Prosthetic Group Biosynthesis: 5, 7
- Citrate cycle (TCA cycle): 5, 4
- Nitrogen metabolism: 4, 6
- Valine, leucine and isoleucine degradation: 4, 2
- Alternate Carbon Metabolism: 4, 4
- Glutathione metabolism: 3, 6
- Fructose and mannose metabolism: 3, 3
- Carotenoid biosynthesis: 3, 1
- Methane metabolism: 3, 4
- Phenylalanine metabolism: 3, 3
- beta-Alanine metabolism: 3, 2
- D-Glutamine and D-glutamate metabolism: 3, 3
- Glyoxylate and dicarboxylate metabolism: 3, 3
- Lysine degradation: 2, 1
- Glycerolipid metabolism: 2, 2
- Inositol phosphate metabolism: 2, 1
- Sulfur metabolism: 2, 1
- Galactose metabolism: 2, 2
- Propanoate metabolism: 2, 2
- superpathway of chorismate metabolism: 2, 1
- Citric Acid Cycle: 2, 2
- Lipid A-core biosynthesis (E. coli K-12): 2, 3
- adenosylcobalamin biosynthesis II (aerobic): 2, 2
- D-Alanine metabolism: 2, 1
- aerobic respiration I (cytochrome c): 2, 3
- long-chain fatty acid activation: 2, 1
- Biosynthesis of siderophore group nonribosomal peptides: 1, 1
- (aminomethyl)phosphonate degradation: 1, 1
- Cysteine Metabolism: 1, 2
- Taurine and hypotaurine metabolism: 1, 1
- Transport, Vacuolar: 1, 0
- Purine and Pyrimidine Biosynthesis: 1, 1
- poly(ribitol phosphate) wall teichoic acid biosynthesis I (B. subtilis): 1, 1
- Cyanoamino acid metabolism: 1, 1
- Butirosin and neomycin biosynthesis: 1, 2
- catechol degradation to beta-ketoadipate: 1, 1
- Teichoic acid biosynthesis: 1, 1
- superpathway of phospholipid biosynthesis I (bacteria): 1, 2
- Peptidoglycan Metabolism: 1, 2
- Lipoic acid metabolism: 1, 1
- superoxide radicals degradation: 1, 1
- choline-O-sulfate degradation: 1, 1
- Tyrosine metabolism: 1, 1
- Oxidoreduction of electron transfer metabolites: 1, 9
- rubber biosynthesis: 1, 1
- heterolactic fermentation: 1, 1
- ATP biosynthesis: 1, 5
- Butanoate metabolism: 1, 1
- ophiobolin F biosynthesis: 1, 1
- enterobacterial common antigen biosynthesis: 1, 1
- Quinone Biosynthesis: 1, 1
- Selenocompound metabolism: 1, 2
- Carbon fixation pathways in prokaryotes: 1, 2
- Channel-type facilitator: 1, 2
- Nucleotide Metabolism: 1, 1
- arsenic detoxification (mammals): 1, 1
- Aminobenzoate degradation: 1, 2
- superpathway of histidine, purine, and pyrimidine biosynthesis: 1, 1
- Transport, Outer Membrane Porin: 1, 1
- sedoheptulose bisphosphate bypass: 1, 1
- pentose phosphate pathway (oxidative branch) I: 1, 1
- Fatty acid activation: 1, 1
- L-leucine degradation I: 1, 0
- Transport, extracellular: 1, 0
- Lipids: 1, 0
- Fatty acid synthesis: 1, 0
- L-isoleucine degradation I: 1, 0
- Valine, leucine, and isoleucine metabolism: 1, 0
- L-lysine biosynthesis I: 1, 0
- superpathway of (Kdo)2-lipid A biosynthesis: 1, 0

Biomass reaction GramNegativeBiomass auto biomass: 35.5403 H2O + 40.1102 ATP + 0.00309647 NAD + 0.00309647 NADP + 0.00309647 CoA + 0.00309647 FAD + 0.00309647 Pyridoxal phosphate + 0.00309647 S-Adenosyl-L-methionine + 0.219088 L-Glutamate + 0.00309647 Heme + 0.00309647 Mn2+ + 0.50987 Glycine + 0.00309647 Zn2+ + 0.427934 L-Alanine + 0.135407 GTP + 0.285438 L-Lysine + 0.200831 L-Aspartate + 0.00309647 GSH + 0.00309647 Sulfate + 0.246697 L-Arginine + 0.0841036 CTP + 0.219088 L-Glutamine + 0.179456 L-Serine + 0.00309647 TPP + 0.00309647 Cu2+ + 0.127801 L-Methionine + 0.0908319 UTP + 0.00309647 Ca2+ + 0.0472019 L-Tryptophan + 0.154519 L-Phenylalanine + 0.120677 L-Tyrosine + 0.0761465 L-Cysteine + 0.00309647 Tetrahydrofolate + 0.00309647 Cl- + 0.375389 L-Leucine + 0.013296 dATP + 0.00309647 Putrescine + 0.0792636 L-Histidine + 0.184355 L-Proline + 0.200831 L-Asparagine + 0.00309647 Co2+ + 0.352233 L-Valine + 0.211073 L-Threonine + 0.00309647 Calomide + 0.00309647 10-Formyltetrahydrofolate + 0.00309647 K+ + 0.00309647 Riboflavin + 0.0187425 dGTP + 0.00309647 Mg + 0.00309647 Spermidine + 0.241799 L-Isoleucine + 0.00309647 5-Methyltetrahydrofolate + 0.0187425 dCTP + 0.013296 TTP + 0.00309647 Siroheme + 0.0250106 Bactoprenyl diphosphate + 0.00309647 Fe2+ + 0.00309647 fe3 + 0.00309647 ACP + 0.00309647 2-Demethylmenaquinone 8 + 0.0250106 core oligosaccharide lipid A + 0.00309647 Menaquinone 8 + 0.010648 phosphatidylethanolamine dioctadecanoyl + 0.010648 Phosphatidylglycerol dioctadecanoyl + 0.00309647 Ubiquinone-8 + 0.0250106 Peptidoglycan polymer (n subunits) + 0.010648 Diisoheptadecanoylphosphatidylethanolamine + 0.010648 Dianteisoheptadecanoylphosphatidylethanolamine + 0.010648 Diisoheptadecanoylphosphatidylglycerol + 0.010648 Dianteisoheptadecanoylphosphatidylglycerol + 0.010648 Stearoylcardiolipin (B. subtilis) + 0.010648 Isoheptadecanoylcardiolipin (B. subtilis) + 0.010648 Anteisoheptadecanoylcardiolipin (B. subtilis) + Protein biosynthesis + DNA replication + RNA transcription => 40 ADP + 39.9969 Phosphate + 0.484595 PPi + 40 H+ + 0.00309647 Dimethylbenzimidazole + 0.00309647 Cobinamide + Biomass + 0.00309647 apo-ACP + 0.0250106 Peptidoglycan polymer (n-1 subunits)